One subsystem of AGORA 1.03 Mogibacterium timidum ATCC 33093, a genome-scale metabolic model of Mogibacterium timidum ATCC 33093: 122 reactions and 104 genes.

reaction | equation | compartment | EC | gene rule | PMID
Demand for ATP, Cytosolic | ATP + H2O → ADP + H+ + phosphate | cytosol | - | - | -
DNA replication | → DNA replication | cytosol | - | (g.212219.CDS.1128 or g.212219.CDS.1178) and unknown gene and g.212219.CDS.184 and g.212219.CDS.467 and g.212219.CDS.166 and g.212219.CDS.695 and g.212219.CDS.798 and unknown gene and g.212219.CDS.1447 and g.212219.CDS.334 and unknown gene and g.212219.CDS.1531 and g.212219.CDS.1641 and (g.212219.CDS.447 or g.212219.CDS.226) and g.212219.CDS.1561 and g.212219.CDS.34 and unknown gene and g.212219.CDS.545 and g.212219.CDS.1237 and g.212219.CDS.880 and (g.212219.CDS.600 or g.212219.CDS.1457) and g.212219.CDS.1170 and g.212219.CDS.746 | -
Protein biosynthesis | → Protein biosynthesis | cytosol | - | g.212219.CDS.393 and g.212219.CDS.1488 and g.212219.CDS.1140 and g.212219.CDS.1227 and g.212219.CDS.1538 and g.212219.CDS.1260 and g.212219.CDS.1410 and g.212219.CDS.1129 and unknown gene and g.212219.CDS.875 and g.212219.CDS.1638 and g.212219.CDS.588 and g.212219.CDS.110 and g.212219.CDS.1184 and g.212219.CDS.1027 and g.212219.CDS.748 and (g.212219.CDS.660 or g.212219.CDS.116 or g.212219.CDS.902) and g.212219.CDS.49 and g.212219.CDS.1079 and g.212219.CDS.1116 and g.212219.CDS.1335 and g.212219.CDS.1189 and g.212219.CDS.1005 and unknown gene and g.212219.CDS.1245 and g.212219.CDS.1137 and g.212219.CDS.986 and g.212219.CDS.367 and g.212219.CDS.698 and g.212219.CDS.126 and g.212219.CDS.1288 and g.212219.CDS.767 and g.212219.CDS.1514 and g.212219.CDS.1259 and g.212219.CDS.752 and unknown gene and g.212219.CDS.1362 and g.212219.CDS.87 and g.212219.CDS.1415 and g.212219.CDS.1088 and g.212219.CDS.89 and g.212219.CDS.560 and g.212219.CDS.261 and g.212219.CDS.1474 and g.212219.CDS.1024 and g.212219.CDS.866 and unknown gene and g.212219.CDS.897 and unknown gene and g.212219.CDS.1010 and g.212219.CDS.1230 and g.212219.CDS.967 and g.212219.CDS.1399 and g.212219.CDS.1142 and g.212219.CDS.744 and g.212219.CDS.793 and g.212219.CDS.836 and g.212219.CDS.1186 and g.212219.CDS.489 and g.212219.CDS.363 and g.212219.CDS.665 and g.212219.CDS.1334 and g.212219.CDS.645 and g.212219.CDS.1292 and g.212219.CDS.1146 and unknown gene and g.212219.CDS.1051 and g.212219.CDS.1224 and g.212219.CDS.969 and g.212219.CDS.179 and g.212219.CDS.80 and g.212219.CDS.1058 and g.212219.CDS.28 and g.212219.CDS.1132 and g.212219.CDS.1225 and g.212219.CDS.479 and g.212219.CDS.861 | -
RNA transcription | → RNA transcription | cytosol | - | unknown gene and g.212219.CDS.499 and g.212219.CDS.794 and g.212219.CDS.1310 and g.212219.CDS.1149 and g.212219.CDS.824 and unknown gene and g.212219.CDS.1078 and unknown gene and g.212219.CDS.896 and g.212219.CDS.975 and unknown gene and g.212219.CDS.692 | -
Boundary reactions, cytosol, leaves the system: 5-Methylthio-D-ribose; L-homocysteine.
Boundary reactions, cytosol, both ways: 4,5-dihydroxy-2,3-pentanedione; Produced biomass; Peptidoglycan polymer (n-1 subunits).
Boundary reactions, extracellular space, both ways: 1,2-Diacyl-sn-glycerol (dioctadecanoyl, n-C18:0); 2-Demethylmenaquinone 8; 2-Oxobutanoate; 4-Aminobutanoate; 4-Aminobenzoate; 4-hydroxybenzoate; acetate; Adenine; L-alanine; L-alanyl-L-aspartate; L-alanyl-L-glutamine; L-alanyl-L-glutamate; L-alanylglycine; L-alanyl-L-histidine; L-alanyl-L-leucine; L-alanyl-L-threonine; Allantoin; L-argininium(1+); Arsenobetaine; L-asparagine; arsenite; arsenate; L-aspartate(1-); calcium(2+); Cadmium; L-cysteinylglycine; Chloride; carbon dioxide; Co2+; chromate; cytosine; Cu2+; L-cysteine; Cytidine; 2-deoxyadenosine; Deoxyguanosine; Dephospho-CoA; Fe2+; Fe3+; Folate; Formate; glycolaldehyde; L-glutamine; L-glutamate(1-); Glycine; Glycyl-L-asparagine; Glycyl-L-aspartate; glycine betaine; Glycerol; Gly-Cys; Glycyl-L-glutamine; Glycyl-L-glutamate; Glycylleucine; Glycyl-L-methionine; Glycylphenylalanine; Glycylproline; Glycyl-L-tyrosine; Guanosine; Oxidized glutathione; GTP; Guanine; proton; Hydrogen; Water; Hg2+; L-histidine; Hypoxanthine; L-isoleucine; potassium; (S)-lactate; L-leucine; L-lysinium(1+); L-methionine; L-methionyl-L-alanine; magnesium; Mn2+; Menaquinone 7; Menaquinone 8; Nitrogen; Sodium; Nicotinate; Nicotinamide adenine dinucleotide phosphate; Ammonium; Nitrite; O2; octadecanoate (n-C18:0); Ornithine; phenylacetate; Lead; L-phenylalanine; Protoheme; hydrogenphosphate; (R)-Pantothenate; L-proline; Putrescine; Pyridoxamine; Pyridoxal; Pyridoxine; Ubiquinone-8; Riboflavin; L-serine; Siroheme; sulfate; Spermidine; Succinate; Thiamin; L-threonine; Thymidine; L-tryptophan; L-tyrosine; uracil; L-valine; Zinc.

Subsystem: Exchange/demand reaction